One subsystem of 132 (SBRG/bigg_models), a genome-scale metabolic model of an organism or community that the file does not name: 46 reactions and 23 genes.

1. 1,4-alpha-D-glucan transport via diffusion (extracellular to periplasm) irreversible, EC 2.4.1.161
   1,4-alpha-D-glucan [extracellular] => 1,4-alpha-D-glucan [periplasm]
   Genes: ECED1_4752

2. N-acetylneuraminate transport via diffusion (extracellular to periplasm)
   N-Acetylneuraminate [extracellular] <=> N-Acetylneuraminate [periplasm]
   Genes: ECED1_5195 or ECED1_0959 or ECED1_2681

3. Adenosine transport via diffusion (extracellular to periplasm)
   Adenosine [extracellular] <=> Adenosine [periplasm]
   Genes: ECED1_0434

4. Aerobactin secretion (to extracellular)
   H+ [periplasm] + aerobactin minus Fe3 [periplasm] => H+ [cytosol] + aerobactin minus Fe3 [extracellular]

5. Aerobactin transport via ton system (extracellular)
   H+ [periplasm] + Aerobactin [extracellular] => H+ [cytosol] + Aerobactin [periplasm]

6. Chloramphenicol transport via TolC system
   H+ [periplasm] + Chloramphenicol [periplasm] => Chloramphenicol [extracellular] + H+ [cytosol]
   Genes: ECED1_0486 and ECED1_2903 and ECED1_3701

7. Coprogen transport via ton system (extracellular)
   H+ [periplasm] + coprogen [extracellular] => H+ [cytosol] + coprogen [periplasm]
   Genes: ECED1_1245 and (ECED1_1406 and ECED1_3655 and ECED1_3656)

8. Copper transport out via proton antiport
   H+ [extracellular] + Cu+ [cytosol] => Cu+ [extracellular] + H+ [cytosol]
   Genes: ECED1_0564 and ECED1_0565 and ECED1_0566 and ECED1_0567

9. Deoxyadenosine transport via diffusion (extracellular to periplasm)
   Deoxyadenosine [extracellular] <=> Deoxyadenosine [periplasm]
   Genes: ECED1_0434

10. Deoxycytidine transport via diffusion (extracellular to periplasm)
   Deoxycytidine [extracellular] <=> Deoxycytidine [periplasm]
   Genes: ECED1_0434

11. Fatty acid (dodecanoate) transport via facilitated irreversible diffusion (extracellular to periplasm)
   Dodecanoate (n-C12:0) [extracellular] => Dodecanoate (n-C12:0) [periplasm]
   Genes: ECED1_2807

12. Doxorubicin transport via TolC system
   H+ [periplasm] + doxorubicin [periplasm] => H+ [cytosol] + doxorubicin [extracellular]
   Genes: ECED1_0486 and ECED1_2903 and ECED1_3701

13. Deoxyuridine transport via diffusion (extracellular to periplasm)
   Deoxyuridine [extracellular] <=> Deoxyuridine [periplasm]
   Genes: ECED1_0434

14. Ferric-dicitrate transport via ton system (extracellular)
   H+ [periplasm] + Fe(III)dicitrate [extracellular] => Fe(III)dicitrate [periplasm] + H+ [cytosol]
   Genes: ECED1_5156 and (ECED1_1406 and ECED1_3655 and ECED1_3656)

15. Ferric 2,3-dihydroxybenzoylserine transport via ton system (extracellular)
   H+ [periplasm] + ferric 2,3-dihydroxybenzoylserine [extracellular] => H+ [cytosol] + ferric 2,3-dihydroxybenzoylserine [periplasm]
   Genes: (ECED1_0770 and (ECED1_1406 and ECED1_3655 and ECED1_3656)) or (ECED1_2604 and (ECED1_1406 and ECED1_3655 and ECED1_3656))

16. Fe(III)hydroxamine transport via ton system (extracellular)
   H+ [periplasm] + Fe(III)hydroxamate [extracellular] => H+ [cytosol] + Fe(III)hydroxamate [periplasm]
   Genes: ECED1_0156 and (ECED1_1406 and ECED1_3655 and ECED1_3656)

17. Ferrichrome transport via ton system (extracellular)
   Ferrichrome [extracellular] + H+ [periplasm] => H+ [cytosol] + Ferrichrome [periplasm]
   Genes: ECED1_0156 and (ECED1_1406 and ECED1_3655 and ECED1_3656)

18. Ferroxamine transport via ton system (extracellular)
   H+ [periplasm] + ferroxamine [extracellular] => H+ [cytosol] + ferroxamine [periplasm]
   Genes: ECED1_0156 and (ECED1_1406 and ECED1_3655 and ECED1_3656)

19. Fusidic acid transport via TolC system
   fusidic acid [periplasm] + H+ [periplasm] => H+ [cytosol] + fusidic acid [extracellular]
   Genes: ECED1_0486 and ECED1_2903 and ECED1_3701

20. GLCtexi
   D-Glucose [extracellular] => D-Glucose [periplasm]
   Genes: ECED1_4752

21. Guanine transport via diffusion (extracellular to periplasm)
   Guanine [extracellular] <=> Guanine [periplasm]
   Genes: ECED1_0434

22. Hexadecanoate transport via facilitated irreversible diffusion (extracellular to periplasm)
   Hexadecanoate (n-C16:0) [extracellular] => Hexadecanoate (n-C16:0) [periplasm]
   Genes: ECED1_2807

23. Hexadecenoate transport via facilitated irreversible diffusion (extracellular to periplasm)
   Hexadecenoate (n-C16:1) [extracellular] => Hexadecenoate (n-C16:1) [periplasm]
   Genes: ECED1_2807

24. Inosine transport via diffusion (extracellular to periplasm)
   Inosine [extracellular] <=> Inosine [periplasm]
   Genes: ECED1_0434

25. Maltohexaose transport via diffusion (extracellular to periplasm) irreversible
   Maltohexaose [extracellular] => Maltohexaose [periplasm]
   Genes: ECED1_4752

26. MaltopentaoseMaltotriose transport via diffusion (extracellular to periplasm) irreversible
   Maltopentaose [extracellular] => Maltopentaose [periplasm]
   Genes: ECED1_4752

27. Maltotriose transport via diffusion (extracellular to periplasm) irreversible
   Maltotriose [extracellular] => Maltotriose [periplasm]
   Genes: ECED1_4752

28. MaltotetraoseMaltotriose transport via diffusion (extracellular to periplasm) irreversible
   Maltotetraose [extracellular] => Maltotetraose [periplasm]
   Genes: ECED1_4752

29. MaltoseMaltotriose transport via diffusion (extracellular to periplasm) irreversible
   Maltose [extracellular] => Maltose [periplasm]
   Genes: ECED1_4752

30. Minocycline transport via TolC system
   H+ [periplasm] + minocycline [periplasm] => H+ [cytosol] + minocycline [extracellular]
   Genes: ECED1_0486 and ECED1_2903 and ECED1_3701

31. Myo-inositol phosphate transport via diffusion (extracellular to periplasm)
   myo-Inositol hexakisphosphate [extracellular] => myo-Inositol hexakisphosphate [periplasm]

32. Octadecanoate transport via facilitated irreversible diffusion (extracellular to periplasm)
   octadecanoate (n-C18:0) [extracellular] => octadecanoate (n-C18:0) [periplasm]
   Genes: ECED1_2807

33. Octadecenoate (n-C18:1) transport via facilitated irreversible diffusion (extracellular to periplasm)
   octadecenoate (n-C18:1) [extracellular] => octadecenoate (n-C18:1) [periplasm]
   Genes: ECED1_2807

34. Protoheme transport irreversible out via diffusion (periplasm to extracellular)
   Protoheme [periplasm] => Protoheme [extracellular]

35. Tetradecanoate transport via facilitated irreversible diffusion (extracellular to periplasm)
   tetradecanoate (n-C14:0) [extracellular] => tetradecanoate (n-C14:0) [periplasm]
   Genes: ECED1_2807

36. Tetradecenoate transport via facilitated irreversible diffusion (extracellular to periplasm)
   tetradecenoate (n-C14:1) [extracellular] => tetradecenoate (n-C14:1) [periplasm]
   Genes: ECED1_2807

37. Tetracycline transport via TolC system
   H+ [periplasm] + tetracycline [periplasm] => tetracycline [extracellular] + H+ [cytosol]
   Genes: ECED1_0486 and ECED1_2903 and ECED1_3701

38. Uridine transport via diffusion (extracellular to periplasm)
   Uridine [extracellular] <=> Uridine [periplasm]
   Genes: ECED1_0434

39. Cob(1)alamin transport via ton system (extermal)
   Cob(I)alamin [extracellular] + H+ [periplasm] => H+ [cytosol] + Cob(I)alamin [periplasm]
   Genes: ECED1_4675 and ECED1_3656 and ECED1_1406 and ECED1_3655

40. Cobinamide transport via ton system (extermal)
   Cobinamide [extracellular] + H+ [periplasm] => H+ [cytosol] + Cobinamide [periplasm]
   Genes: ECED1_4675 and ECED1_3656 and ECED1_1406 and ECED1_3655

41. Adenosylcobalimin transport via ton system (extermal)
   H+ [periplasm] + Adenosylcobalamin [extracellular] => Adenosylcobalamin [periplasm] + H+ [cytosol]
   Genes: ECED1_4675 and ECED1_3656 and ECED1_1406 and ECED1_3655

42. 4-hydroxyphenylacetate transport via diffusion (extracellular to periplasm)
   4-Hydroxyphenylacetate [extracellular] <=> 4-Hydroxyphenylacetate [periplasm]
   Genes: ECED1_0275 or ECED1_0959 or ECED1_2681

43. Novobiocin transport via diffusion (extracellular to periplasm)
   novobiocin [extracellular] <=> novobiocin [periplasm]
   Genes: none (spontaneous)

44. Novobiocin transport via TolC system
   novobiocin [periplasm] + H+ [periplasm] => novobiocin [extracellular] + H+ [cytosol]
   Genes: ECED1_0486 and ECED1_2903 and ECED1_3701

45. Rifampin transport via diffusion (extracellular to periplasm)
   rifampin [extracellular] <=> rifampin [periplasm]
   Genes: none (spontaneous)

46. Rifampin transport via TolC system
   H+ [periplasm] + rifampin [periplasm] => rifampin [extracellular] + H+ [cytosol]
   Genes: ECED1_0486 and ECED1_2903 and ECED1_3701

Genes: ECED1_4752, ECED1_5195, ECED1_0959, ECED1_2681, ECED1_0434, ECED1_0486, ECED1_2903, ECED1_3701, ECED1_1245, ECED1_1406, ECED1_3655, ECED1_3656, ECED1_0564, ECED1_0565, ECED1_0566, ECED1_0567, ECED1_2807, ECED1_5156, ECED1_0770, ECED1_2604, ECED1_0156, ECED1_4675, ECED1_0275

Subsystem: Transport, Outer Membrane